E3M18 (sirno/niche_expansion_data): Pyrimidine metabolism
Organism: an organism or community that the file does not name
4 reactions and 3 genes.
The model file names no subsystems; reactions are grouped by the subsystem or pathway that their identifiers have in BiGG, VMH, KEGG or MetaCyc, so a group may be only a fragment of its pathway.

1. DCMP deaminase (DCMPDA), EC 3.5.4.12
   DCMP + H+ + H2O <-> DUMP + Ammonium  (cytosol)
   Genes: SEED_fig_6666666_289143_peg_3562

2. ITP:cytidine 5'-phosphotransferase (ITCY), EC 2.7.1.48
   Cytidine + ITP -> CMP + H+ + IDP  (cytosol)
   Genes: SEED_fig_6666666_289143_peg_2130

3. Pyruvate kinase(5) (PYK5), EC 2.7.1.40
   H+ + IDP + Phosphoenolpyruvate -> ITP + Pyruvate  (cytosol)
   Genes: SEED_fig_6666666_289143_peg_553

4. Uridine kinase (ITP:Uridine) (URIK3), EC 2.7.1.48
   ITP + Uridine -> H+ + IDP + UMP  (cytosol)
   Genes: SEED_fig_6666666_289143_peg_2130